AGORA2 Streptococcus pneumoniae PCS8203: Plant polysaccharide degradation
Organism: Streptococcus pneumoniae PCS8203
8 reactions and 1 gene.

- H2O + Melibiose => D-Galactose + D-glucose in the cytosol. a-galactosidase (melibiose) (EC 3.2.1.22), encoded by Streptococcus_pneumoniae_PCS8203__.RAST.CDS.992.
- H2O + Stachyose <=> D-Galactose + Raffinose in the cytosol. a-galactosidase (stachyose) (EC 3.2.1.22), encoded by Streptococcus_pneumoniae_PCS8203__.RAST.CDS.992.
- H2O + Raffinose => D-Galactose + Sucrose in the cytosol. Raffinose galactohydrolase (EC 3.2.1.22), encoded by Streptococcus_pneumoniae_PCS8203__.RAST.CDS.992.
- H2O + Sucrose => D-Fructose + D-glucose in the cytosol. sucrose hydrolyzing enzyme (EC 3.2.1.26), no gene assigned.
- 29 H2O + Chicory inulin => 29 D-Fructose + D-glucose in the cytosol. Inulin degradation by beta-2->1-fructanase, no gene assigned.
- 2 H2O + Kestose (2 fru, 1 glc inulin-type fructo-oligosaccharide) => 2 D-Fructose + D-glucose in the extracellular space. Beta-2-1 fructan degradation, extracellular (EC 3.2.1.65), no gene assigned.
- 4 H2O + Kestopentaose (4 fru, 1 glc inulin-type fructo-oligosaccharide) => 4 D-Fructose + D-glucose in the extracellular space. Beta-2-1 fructan degradation, extracellular (EC 3.2.1.65), no gene assigned.
- 3 H2O + Kestotetraose (3 fru, 1 glc inulin-type fructo-oligosaccharide) => 3 D-Fructose + D-glucose in the extracellular space. Beta-2-1 fructan degradation, extracellular (EC 3.2.1.65), no gene assigned.